One subsystem of CL_bin_11_pep (JianfengLiu1/Biohydrogen_GEMs_iMeta), a genome-scale metabolic model of an organism or community that the file does not name: 5 reactions and 6 genes.
The model file names no subsystems; reactions are grouped by the subsystem or pathway that their identifiers have in BiGG, VMH, KEGG or MetaCyc, so a group may be only a fragment of its pathway.

1. Malic enzyme (NAD), EC 1.1.1.38, 1.1.1.39
   L-Malate + NAD+ => CO2 + NADH + Pyruvate  (cytosol)
   Genes: CL_bin_11_GM001804

2. Malic enzyme (NADP), EC 1.1.1.40
   L-Malate + NADP+ => CO2 + NADPH + Pyruvate  (cytosol)
   Genes: CL_bin_11_GM001804

3. Inorganic diphosphatase, EC 3.6.1.1
   H2O + Diphosphate => H+ + 2 Phosphate  (cytosol)
   Genes: CL_bin_11_GM000549 or CL_bin_11_GM000753 or CL_bin_11_GM002135 or CL_bin_11_GM002136

4. Inorganic triphosphatase, EC 3.6.1.25
   H2O + Inorganic triphosphate => H+ + Phosphate + Diphosphate  (cytosol)
   Genes: CL_bin_11_GM000753 or CL_bin_11_GM002135 or CL_bin_11_GM002136

5. Phosphoenolpyruvate carboxykinase, EC 4.1.1.49
   ATP + Oxaloacetate => ADP + CO2 + Phosphoenolpyruvate  (cytosol)
   Genes: CL_bin_11_GM000501

Subsystem: Anaplerotic Reactions